One subsystem of GCA_040096145.1 (dienerlab/2026_strain_course), a genome-scale metabolic model of an organism or community that the file does not name: 7 reactions and 9 genes.

reaction | equation | compartment | EC | gene rule | PMID
L-Cysteine hydrogen-sulfide-lyase (deaminating; pyruvate-forming) | H2O + L-Cysteine => H+ + Pyruvate + NH3 + H2S | cytosol | 4.4.1.13 | JBBMFH010000004_1_122 or JBBMFH010000004_1_63 or JBBMFH010000006_1_55 or JBBMFH010000007_1_13 or JBBMFH010000007_1_35 or JBBMFH010000019_1_19 or JBBMFH010000025_1_23 or JBBMFH010000025_1_28 | -
L-Cystine L-Cysteine-lyase (deaminating) | H2O + L-Cystine <=> Pyruvate + NH3 + Thiocysteine | cytosol | 4.4.1.13 | JBBMFH010000004_1_122 or JBBMFH010000004_1_63 or JBBMFH010000006_1_55 or JBBMFH010000007_1_13 or JBBMFH010000007_1_35 or JBBMFH010000019_1_19 or JBBMFH010000025_1_23 or JBBMFH010000025_1_28 | -
Cystathionine L-homocysteine-lyase (deaminating) | H2O + Cystathionine => Pyruvate + NH3 + Homocysteine | cytosol | 4.4.1.13 | JBBMFH010000004_1_122 or JBBMFH010000004_1_63 or JBBMFH010000007_1_35 or JBBMFH010000016_1_8 or JBBMFH010000019_1_19 | -
Selenocystathionine L-homocysteine-lyase (deaminating) | H2O + Selenocystathionine => Pyruvate + NH3 + Selenohomocysteine | cytosol | 4.4.1.13 | JBBMFH010000004_1_122 or JBBMFH010000004_1_63 or JBBMFH010000007_1_35 or JBBMFH010000016_1_8 or JBBMFH010000019_1_19 | -
S-Alkyl-L-cysteine alkylthiol-lyase (deaminating) | H2O + H+ + S-Alkyl-L-cysteine => Pyruvate + NH3 + Alkyl thiol | cytosol | 4.4.1.13 | JBBMFH010000004_1_122 or JBBMFH010000004_1_63 or JBBMFH010000007_1_35 or JBBMFH010000016_1_8 or JBBMFH010000019_1_19 | -
RS-CH2-CH(NH3+)COO- thiol-lyase (deaminating) | H2O + H+ + S-Aryl-L-cysteine => Pyruvate + NH3 + RSH | cytosol | 4.4.1.13 | JBBMFH010000004_1_122 or JBBMFH010000004_1_63 or JBBMFH010000007_1_35 or JBBMFH010000016_1_8 or JBBMFH010000019_1_19 | -
L-cystathionine L-homocysteine-lyase (deaminating; pyruvate-forming) | H2O + (2R)-2-azaniumyl-4-{[(2R)-2-azaniumyl-2-carboxylatoethyl]sulfanyl}butanoate => Pyruvate + NH3 + Homocysteine | cytosol | 4.4.1.13 | JBBMFH010000004_1_122 or JBBMFH010000004_1_63 or JBBMFH010000007_1_35 or JBBMFH010000016_1_8 or JBBMFH010000019_1_19 | -

Subsystem: S-(6-hydroxy-4-methylhexan-4-yl)-L-cysteinylglycine degradation